Pathway: Vitamin B6 metabolism - Polaromonas sp. SP1
KEGG pathway pos00750
Organism: Polaromonas sp. SP1 (Prokaryotes > Bacteria > Betaproteobacteria > Polaromonas)
Genes are placed on KEGG's reference pathway by orthology. The organism may not use every step.
Class: Metabolism > Metabolism of cofactors and vitamins

## Pyridoxal phosphate biosynthesis, erythrose-4P => pyridoxal-P (module M00124, partly present)
Step 1: D-Erythrose 4-phosphate <=> 4-Phospho-D-erythronate. Reaction R01825. No gene is listed for this step.
Step 2: 4-Phospho-D-erythronate <=> 2-Oxo-3-hydroxy-4-phosphobutanoate. Reaction R04210. No gene is listed for this step.
Step 3: 2-Oxo-3-hydroxy-4-phosphobutanoate <=> O-Phospho-4-hydroxy-L-threonine. O-Phospho-4-hydroxy-L-threonine + 2-Oxoglutarate <=> 2-Oxo-3-hydroxy-4-phosphobutanoate + L-Glutamate (R05085, EC 2.6.1.52). Catalysed by phosphoserine aminotransferase: DT070_00170.
Step 4: O-Phospho-4-hydroxy-L-threonine => 2-Amino-3-oxo-4-phosphonooxybutyrate. O-Phospho-4-hydroxy-L-threonine + NAD+ <=> 2-Amino-3-oxo-4-phosphonooxybutyrate + NADH + H+ (R05681, EC 1.1.1.262). Catalysed by 4-hydroxythreonine-4-phosphate dehydrogenase: pdxA (DT070_10425).
Step 5: 2-Amino-3-oxo-4-phosphonooxybutyrate => 3-Amino-2-oxopropyl phosphate. 2-Amino-3-oxo-4-phosphonooxybutyrate <=> 3-Amino-2-oxopropyl phosphate + CO2 (R07406, EC 1.1.1.262). Catalysed by 4-hydroxythreonine-4-phosphate dehydrogenase: pdxA.
Step 6: 3-Amino-2-oxopropyl phosphate => Pyridoxine phosphate. 3-Amino-2-oxopropyl phosphate + 1-Deoxy-D-xylulose 5-phosphate <=> Pyridoxine phosphate + Orthophosphate + 2 H2O (R05838, EC 2.6.99.2). Catalysed by pyridoxine 5-phosphate synthase: DT070_12230.
Step 7: Pyridoxine phosphate => Pyridoxal phosphate. Pyridoxine phosphate + Oxygen <=> Hydrogen peroxide + Pyridoxal phosphate (R00278, EC 1.4.3.5). Catalysed by pyridoxamine 5'-phosphate oxidase: pdxH (DT070_12625).

## Further reactions
  O-Phospho-4-hydroxy-L-threonine => 4-Hydroxy-L-threonine. O-Phospho-4-hydroxy-L-threonine + H2O <=> 4-Hydroxy-L-threonine + Orthophosphate (R05086, EC 4.2.3.1). Catalysed by threonine synthase: DT070_07365, DT070_19295.
  Pyridoxine <=> Pyridoxal. Pyridoxine + Oxygen <=> Pyridoxal + Hydrogen peroxide (R01711, EC 1.4.3.5). Catalysed by pyridoxamine 5'-phosphate oxidase: pdxH.
  Pyridoxamine phosphate => Pyridoxal phosphate. Pyridoxamine phosphate + H2O + Oxygen <=> Pyridoxal phosphate + Ammonia + Hydrogen peroxide (R00277, EC 1.4.3.5). Catalysed by pyridoxamine 5'-phosphate oxidase: pdxH.
  Pyridoxamine <=> Pyridoxal. Pyridoxamine + H2O + Oxygen <=> Pyridoxal + Ammonia + Hydrogen peroxide (R01710, EC 1.4.3.5). Catalysed by pyridoxamine 5'-phosphate oxidase: pdxH.
